Sulfur metabolism in an organism or community that the file does not name
Subsystem of Model Exported from COBRA Toolbox (emilpaulitz/PCM), a genome-scale metabolic model of an organism or community that the file does not name. It holds 4 reactions and 2 genes.

1. O3-acetyl-L-serine:hydrogen-sulfide 2-amino-2-carboxyethyltransferase; (R00897), EC 2.5.1.47
   O-Acetyl-L-serine + Hydrosulfide → Acetate + Cysteine  (chloroplast)
   Genes: ATYo_0_2G42170

2. ATP:adenylylsulfate 3'-phosphotransferase (R00509)
   Adenosine 5-triphosphate + 3 H+, proton + Adenosine 5-phosphosulfate → Adenosine 5-diphosphate + 3'-Phosphoadenylyl sulfate  (chloroplast)
   Genes: ATYo_0_2G15440
   Note: Imported from aragem model, gpr from Uniprot

3. succinyl-CoA:L-homoserine O-succinyltransferase (R01777)
   Succinyl-CoA + Homoserine → 4 H+, proton + O-Succinyl-L-homoserine + CoA  (chloroplast)

4. succinyl-CoA:L-homoserine O-succinyltransferase (reversible) (R01777_REV)
   4 H+, proton + O-Succinyl-L-homoserine + CoA → Succinyl-CoA + Homoserine  (chloroplast)